00430 - Taurine and hypotaurine metabolism in Parageobacillus thermoglucosidasius
Subsystem of Parageobacillus thermoglucosidasius NCIMB 11955 genome-scale model (HaijiaoShi/BIM), a genome-scale metabolic model of Parageobacillus thermoglucosidasius. It holds 5 reactions and 9 genes.

- Acetyl-CoA + H+ + Orthophosphate => CoA + Acetyl phosphate in the cytosol. acetyl-CoA:phosphate acetyltransferase (EC 2.3.1.8), encoded by G_RTMO04839 [RTMO04839].
- Acetyl phosphate + ADP => ATP + Acetate + H+ in the cytosol. ATP:acetate phosphotransferase (EC 2.7.2.15, 2.7.2.1), encoded by G_RTMO00945 [RTMO00945].
- H2O + L-Glutamate + NAD+ => Ammonium + 2-Oxoglutarate + NADH + H+ in the cytosol. L-glutamate:NAD+ oxidoreductase (deaminating) (EC 1.4.1.2, 1.4.1.3), encoded by G_RTMO00422 [RTMO00422] or G_RTMO02528 [RTMO02528].
- H2O + NAD+ + L-Alanine => Ammonium + Pyruvate + NADH + H+ in the cytosol. L-alanine:NAD+ oxidoreductase (deaminating) (EC 1.4.1.1), encoded by G_RTMO02817 [RTMO02817] or G_RTMO03185 [RTMO03185].
- L-Aspartate + H+ => CO2 + beta-Alanine in the cytosol. L-aspartate 1-carboxy-lyase (beta-alanine-forming) (EC 4.1.1.15, 4.1.1.11), encoded by G_RTMO03562 [RTMO03562] or G_RTMO04306 [RTMO04306] or G_RTMO03561 [RTMO03561].

Genes: G_RTMO04839, G_RTMO00422, G_RTMO02528, G_RTMO00945, G_RTMO02817, G_RTMO03185, G_RTMO03562, G_RTMO04306, G_RTMO03561